Pantothenate and CoA biosynthesis - Streptococcus pyogenes A20 (serotype M1)
KEGG pathway spya00770
Organism: Streptococcus pyogenes A20 (serotype M1) (Prokaryotes > Bacteria > Bacilli > Streptococcus)
The steps and any description are KEGG's general ones. This genome's genes are matched to them by orthology.
Class: Metabolism > Metabolism of cofactors and vitamins

Coenzyme A biosynthesis, pantothenate => CoA (module M00120, complete in this genome):
1. Pantothenate => D-4'-Phosphopantothenate. ATP + Pantothenate <=> ADP + D-4'-Phosphopantothenate (R03018, EC 2.7.1.33). Catalysed by type I pantothenate kinase: coaA (A20_0981).
2. D-4'-Phosphopantothenate => (R)-4'-Phosphopantothenoyl-L-cysteine. CTP + D-4'-Phosphopantothenate + L-Cysteine <=> CMP + Diphosphate + (R)-4'-Phosphopantothenoyl-L-cysteine (R04231, EC 6.3.2.5). Catalysed by phosphopantothenate---cysteine ligase (CTP): coaB (A20_0971).
3. (R)-4'-Phosphopantothenoyl-L-cysteine => Pantetheine 4'-phosphate. (R)-4'-Phosphopantothenoyl-L-cysteine <=> Pantetheine 4'-phosphate + CO2 (R03269, EC 4.1.1.36). Catalysed by phosphopantothenoylcysteine decarboxylase: coaC (A20_0972).
4. Pantetheine 4'-phosphate <=> Dephospho-CoA. ATP + Pantetheine 4'-phosphate <=> Diphosphate + Dephospho-CoA (R03035, EC 2.7.7.3). Catalysed by pantetheine-phosphate adenylyltransferase: coaD (A20_1300c).
5. Dephospho-CoA => CoA. ATP + Dephospho-CoA <=> ADP + CoA (R00130, EC 2.7.1.24). Catalysed by dephospho-CoA kinase: coaE (A20_0455).

Further reactions:
* 2-Dehydropantoate <=> (R)-Pantoate. (R)-Pantoate + NADP+ <=> 2-Dehydropantoate + NADPH + H+ (R02472, EC 1.1.1.169). Catalysed by 2-dehydropantoate 2-reductase: panE (A20_0702).
* L-Valine <=> 3-Methyl-2-oxobutanoic acid. L-Valine + 2-Oxoglutarate <=> 3-Methyl-2-oxobutanoic acid + L-Glutamate (R01214, EC 2.6.1.42). Catalysed by branched-chain amino acid aminotransferase: ilvE (A20_0755).
* CoA + Apo-[acyl-carrier protein] => Acyl-carrier protein + Adenosine 3',5'-bisphosphate. CoA + Apo-[acyl-carrier protein] <=> Adenosine 3',5'-bisphosphate + Acyl-carrier protein (R01625, EC 2.7.8.7). Catalysed by holo-[acyl-carrier protein] synthase: acpS (A20_1583c).
* Pantetheine => Pantetheine 4'-phosphate. ATP + Pantetheine <=> ADP + Pantetheine 4'-phosphate (R02971, EC 2.7.1.33). Catalysed by type I pantothenate kinase: coaA.
* N-((R)-Pantothenoyl)-L-cysteine => (R)-4'-Phosphopantothenoyl-L-cysteine. ATP + N-((R)-Pantothenoyl)-L-cysteine <=> ADP + (R)-4'-Phosphopantothenoyl-L-cysteine (R04391, EC 2.7.1.33). Catalysed by type I pantothenate kinase: coaA.

Compounds on the reference map, across all species:
CoA; Pyruvate; L-Aspartate; Adenosine 3',5'-bisphosphate; L-Cysteine; beta-Alanine; Uracil; 3-Methyl-2-oxobutanoic acid; L-Valine; Acyl-carrier protein; 5,6-Dihydrouracil; (R)-Pantoate; Spermine; Pantetheine; Pantothenate; Dephospho-CoA; 2-Dehydropantoate; (R)-4-Dehydropantoate; (R)-3,3-Dimethylmalate; Pantetheine 4'-phosphate; 3-Ureidopropionate; D-4'-Phosphopantothenate; Apo-[acyl-carrier protein]; N-((R)-Pantothenoyl)-L-cysteine; (R)-2,3-Dihydroxy-3-methylbutanoate; (R)-4'-Phosphopantothenoyl-L-cysteine; 3-Aminopropanal; Pantothenol; (S)-2-Acetolactate; (R)-4-Phosphopantoate

Modules complete in this genome:
* Coenzyme A biosynthesis, pantothenate => CoA (M00120)

Related pathways:
* Glycolysis / Gluconeogenesis; Pyrimidine metabolism; Alanine, aspartate and glutamate metabolism; Cysteine and methionine metabolism; Arginine and proline metabolism; Propanoate metabolism
